A KEGG organism pathway
Organism: Xanthomonas campestris pv. campestris B100 (Prokaryotes > Bacteria > other Gammaproteobacteria > Xanthomonas)
Projected from a reference pathway through KEGG orthologs, so not all of it need apply to this organism.

[Reaction sequence 1]
(1) D-Glucuronate <=> D-Fructuronate (R01482, EC 5.3.1.12). Catalysed by glucuronate isomerase: uxaC (xcc-b100_4329).
(2) D-Fructuronate <=> D-Mannonate. D-Mannonate + NAD+ <=> D-Fructuronate + NADH + H+ (R02454, EC 1.1.1.57). Catalysed by fructuronate reductase: uxuB (xcc-b100_4312).
(3) D-Mannonate <=> 2-Dehydro-3-deoxy-D-gluconate. D-Mannonate <=> 2-Dehydro-3-deoxy-D-gluconate + H2O (R05606, EC 4.2.1.8). Catalysed by mannonate dehydratase: rspA (xcc-b100_4309).
(4) 2-Dehydro-3-deoxy-D-gluconate <=> 2-Dehydro-3-deoxy-6-phospho-D-gluconate. ATP + 2-Dehydro-3-deoxy-D-gluconate <=> ADP + 2-Dehydro-3-deoxy-6-phospho-D-gluconate (R01541, EC 2.7.1.45). Catalysed by 2-dehydro-3-deoxygluconokinase: kdgK (xcc-b100_0127).
(5) 2-Dehydro-3-deoxy-6-phospho-D-gluconate <=> Pyruvate + D-Glyceraldehyde 3-phosphate. 2-Dehydro-3-deoxy-6-phospho-D-gluconate <=> D-Glyceraldehyde 3-phosphate + Pyruvate (R05605, EC 4.1.2.14). Catalysed by 2-dehydro-3-deoxyphosphogluconate aldolase / (4S)-4-hydroxy-2-oxoglutarate aldolase: eda (xcc-b100_2038).

[Reaction sequence 2 (genes listed for only part of it)]
(1) Pectin => Pectate. Pectin + n H2O <=> n Methanol + Pectate (R02362, EC 3.1.1.11). Catalysed by pectinesterase: pme1 (xcc-b100_0130), pme2 (xcc-b100_1913).
(2) Pectate => Digalacturonate. Pectate + H2O <=> Digalacturonate + Pectate (R02360, EC 3.2.1.15). Catalysed by polygalacturonase: pglA1 (xcc-b100_0738), pglA2 (xcc-b100_1912).
(3) Digalacturonate => D-Galacturonate. Reaction R07413. No gene is listed for this step.

[Further reactions]
UDP-glucose <=> UDP-glucuronate. UDP-glucose + H2O + 2 NAD+ <=> UDP-glucuronate + 2 NADH + 2 H+ (R00286, EC 1.1.1.22). Catalysed by UDPglucose 6-dehydrogenase: ugd (xcc-b100_2769).
D-Xylulose <=> D-Xylulose 5-phosphate. ATP + D-Xylulose <=> ADP + D-Xylulose 5-phosphate (R01639, EC 2.7.1.17). Catalysed by xylulokinase: xylB1 (xcc-b100_2505).
D-Glucose 1-phosphate => UDP-glucose. UTP + D-Glucose 1-phosphate <=> Diphosphate + UDP-glucose (R00289, EC 2.7.7.9). Catalysed by UTP--glucose-1-phosphate uridylyltransferase: galU (xcc-b100_1992).
D-Galacturonate <=> D-Tagaturonate (R01983, EC 5.3.1.12). Catalysed by glucuronate isomerase: uxaC.
2,5-Dioxopentanoate => 2-Oxoglutarate. 2,5-Dioxopentanoate + NADP+ + H2O <=> 2-Oxoglutarate + NADPH + H+ (R00264, EC 1.2.1.26). Catalysed by 2,5-dioxopentanoate dehydrogenase: xcc-b100_0941, aldH (xcc-b100_1755).
D-Xylose <=> D-Xylulose (R01432, EC 5.3.1.5). Catalysed by xylose isomerase: xylA1 (xcc-b100_2504), xylA2 (xcc-b100_4305).
Pectate => D-Galacturonate. Pectate + H2O <=> D-Galacturonate + Pectate (R01982, EC 3.2.1.15). Catalysed by polygalacturonase: pglA1, pglA2.
Pectate => 4-(4-Deoxy-alpha-D-gluc-4-enuronosyl)-D-galacturonate. Pectate <=> 4-(4-Deoxy-alpha-D-gluc-4-enuronosyl)-D-galacturonate + Pectate (R02361, EC 4.2.2.2). Catalysed by pectate lyase: pel1 (xcc-b100_1345), pel2 (xcc-b100_3710), pel3 (xcc-b100_3711).
5-Dehydro-4-deoxy-D-glucuronate <=> (4S)-4,6-Dihydroxy-2,5-dioxohexanoate (R04383, EC 5.3.1.17). Catalysed by 4-deoxy-L-threo-5-hexosulose-uronate ketol-isomerase: kduI (xcc-b100_0168).
2-Dehydro-3-deoxy-D-gluconate <=> (4S)-4,6-Dihydroxy-2,5-dioxohexanoate. 2-Dehydro-3-deoxy-D-gluconate + NAD+ <=> (4S)-4,6-Dihydroxy-2,5-dioxohexanoate + NADH + H+ (R01542, EC 1.1.1.127). Catalysed by 2-dehydro-3-deoxy-D-gluconate 5-dehydrogenase: kduD (xcc-b100_0169).
D-Ribulose 5-phosphate <=> D-Xylulose 5-phosphate (R01529, EC 5.1.3.1). Catalysed by ribulose-phosphate 3-epimerase: rpe (xcc-b100_0491).

[Compounds on the reference map, across all species]
Pyruvate; 2-Oxoglutarate; UDP-glucose; D-Glucose 1-phosphate; Glycerone phosphate; Glycerol; UDP-glucuronate; D-Xylose; D-Glucuronate; D-Ribulose 5-phosphate; 2-Dehydro-3-deoxy-D-gluconate; D-Arabinose; D-Xylulose 5-phosphate; L-Arabinose; Glycolaldehyde; D-Ribulose; D-Xylulose; L-Xylulose; D-Galacturonate; Xylitol; 2,5-Dioxopentanoate; Pectate; Ribitol; D-Lyxose; D-Xylonate; L-Ribulose; D-Mannonate; L-Arabitol; D-Tagaturonate; 3-Dehydro-L-gulonate; Pectin; CDP-ribitol; L-Gulonate; D-Altronate; D-Fructuronate; D-Ribitol 5-phosphate; L-Ribulose 5-phosphate; L-Lyxose; D-Arabitol; D-Xylonolactone; Digalacturonate; L-Glyceraldehyde; D-Xylono-1,4-lactone; beta-D-Glucuronoside; L-Xylulose 5-phosphate; 2-Dehydro-3-deoxy-D-xylonate; 5-Dehydro-4-deoxy-D-glucuronate; (4S)-4,6-Dihydroxy-2,5-dioxohexanoate; (4R,5S)-4,5,6-Trihydroxy-2,3-dioxohexanoate; D-Glucuronate 1-phosphate; L-Xylonate; L-Lyxonate; 4-(4-Deoxy-alpha-D-gluc-4-enuronosyl)-D-galacturonate; L-Xylulose 1-phosphate; 3-Dehydro-L-gulonate 6-phosphate; L-Galactonate; 2-Dehydro-3-deoxy-L-galactonate; 3,6-Anhydro-alpha-L-galactopyranose; 3,6-Anhydro-L-galactonate; D-Ribulose 1-phosphate; 4-Deoxy-L-threo-hex-4-enopyranuronate

This pathway is Pentose and glucuronate interconversions - Xanthomonas campestris pv. campestris B100.
KEGG pathway xca00040
Class: Metabolism > Carbohydrate metabolism

[Modules complete in this genome]
Glucuronate degradation, glucuronate => pyruvate + glyceraldehyde-3P (M00061)

[Related pathways]
Glycolysis / Gluconeogenesis; Citrate cycle (TCA cycle); Pentose phosphate pathway; Galactose metabolism; Ascorbate and aldarate metabolism; Amino sugar and nucleotide sugar metabolism; Glycerolipid metabolism; Inositol phosphate metabolism; Riboflavin metabolism
